# Sulfur relay system - Wolbachia endosymbiont of Anopheles demeilloni
KEGG pathway wep04122
Organism: Wolbachia endosymbiont of Anopheles demeilloni (Prokaryotes > Bacteria > Alphaproteobacteria > Wolbachia)
Derived from the reference map by orthology, which does not show that the pathway is active here.
Class: Genetic Information Processing > Folding, sorting and degradation

## Genes
  JSQ73_000650: IscS subfamily cysteine desulfurase [K04487; EC 2.8.1.7]
  JSQ73_004230: cysteine desulfurase [K04487; EC 2.8.1.7]
  mnmA (JSQ73_004140): tRNA 2-thiouridine(34) synthase MnmA [K00566; EC 2.8.1.13]
